incomplete reductive TCA cycle in Dorea formicigenerans ATCC 27755
Subsystem of Generated by homology with MetaCyc database (JunGeng/Microbiota-D3), a genome-scale metabolic model of Dorea formicigenerans ATCC 27755. It holds 3 reactions and 8 genes.

1. fumarase;fumarate hydratase;fumarase C;fumarase A;fumarase B (FUMHYDR-RXN), EC 4.2.1.2
   (S)-malate <=> fumarate + H2O  (system)
   Genes: NQ560_RS00040 [WP_005334669.1]

2. pyruvate synthase;pyruvate:ferredoxin oxidoreductase;pyruvate ferredoxin oxidoreductase;pyruvate-ferredoxin oxidoreductase (PYRUFLAVREDUCT-RXN), EC 1.2.7.1
   CoA + 2 Oxidized-ferredoxins + pyruvate <=> acetyl-CoA + CO2 + H+ + 2 Reduced-ferredoxins  (system)
   Genes: NQ560_RS04055 [WP_005330552.1] or porA [WP_005330570.1] or NQ560_RS04070 [WP_005330572.1] or nifJ [WP_005334321.1]

3. pyruvate carboxylase (PYRUVATE-CARBOXYLASE-RXN), EC 6.4.1.1
   ATP + hydrogencarbonate + pyruvate => ADP + oxaloacetate + H+ + phosphate  (system)
   Genes: NQ560_RS07230 [WP_040015459.1] or NQ560_RS13485 [WP_040015523.1] or NQ560_RS03415 [WP_040015725.1]

Genes: NQ560_RS00040, NQ560_RS04055, porA, NQ560_RS04070, nifJ, NQ560_RS07230, NQ560_RS13485, NQ560_RS03415